Protein export - Novosphingobium sp. EMRT-2
KEGG pathway nor03060
Organism: Novosphingobium sp. EMRT-2 (Prokaryotes > Bacteria > Alphaproteobacteria > Novosphingobium)
Genes are placed on KEGG's reference pathway by orthology. The organism may not use every step.
Class: Genetic Information Processing > Folding, sorting and degradation

The protein export is the active transport of proteins from the cytoplasm to the exterior of the cell, or to the periplasmic compartment in Gram-negative bacteria. The sec dependent pathway is the general protein export system that transports newly synthesized proteins into or across the cell membrane. The translocation channel is formed from a conserved trimeric membrane protein complex, called the Sec61/SecY complex. The twin-arginine translocation (Tat) pathway is another protein transport system that transports folded proteins in bacteria, archaea, and chloroplasts. Many Tat systems comprise three functionally different membrane proteins, TatA, TatB, and TatC, but TatA and TatE seem to have overlapping functions, with TatA having by far the more important role.

## Genes
  secY (FA702_13435): preprotein translocase subunit SecY [K03076]
  secE (FA702_09765): preprotein translocase subunit SecE [K03073]
  secG (FA702_02970): preprotein translocase subunit SecG [K03075]
  secD (FA702_03235): protein translocase subunit SecD [K03072]
  secF (FA702_03230): protein translocase subunit SecF [K03074]
  yajC (FA702_03240): preprotein translocase subunit YajC [K03210]
  yidC (FA702_12795): membrane protein insertase YidC [K03217]
  secA (FA702_02605): preprotein translocase subunit SecA [K03070; EC 7.4.2.8]
  secB (FA702_12835): protein-export chaperone SecB [K03071]
  FA702_00325: signal recognition particle protein [K03106; EC 3.6.5.4]
  ftsY (FA702_00310): signal recognition particle-docking protein FtsY [K03110]
  FA702_06975: twin-arginine translocase TatA/TatE family subunit [K03116]
  tatB (FA702_06970): twin-arginine translocase subunit TatB [K03117]
  tatC (FA702_06965): twin-arginine translocase subunit TatC [K03118]
  lepB (FA702_16815): signal peptidase I [K03100; EC 3.4.21.89]
  lepB (FA702_14470): signal peptidase I [K03100; EC 3.4.21.89]
  lspA (FA702_12240): signal peptidase II [K03101; EC 3.4.23.36]
